Organism: Mus musculus
Category: Metabolite Pathway / Metabolic
Propagated by homology from PW043600

## Summary
A triglyceride (TG, triacylglycerol, TAG, or triacylglyceride) is an ester derived from glycerol and three fatty acids. Triglycerides are the main constituents of body fat in humans and other animals, as well as vegetable fat. They are also present in the blood to enable the bidirectional transference of adipose fat and blood glucose from the liver, and are a major component of human skin oils. (Wikipedia) De novo biosynthesis of triglycerides is also known as the phosphatidic acid pathway, and it is mainly associated with the liver and adipose tissue. All membrane-localized enzymes are coloured dark green in the image. First, dihydroxyacetone phosphate (or glycerone phosphate) from glycolysis is used by the cytosolic enzyme glycerol-3-phosphate dehydrogenase [NAD(+)] to synthesize sn-glycerol 3-phosphate. Second, the mitochondrial outer membrane enzyme glycerol-3-phosphate acyltransferase esterifies an acyl-group to the sn-1 position of sn-glycerol 3-phosphate to form 1-acyl-sn-glycerol 3-phosphate (lysophosphatidic acid or LPA). The next three steps are localized to the endoplasmic reticulum membrane. The enzyme 1-acyl-sn-glycerol-3-phosphate acyltransferase converts LPA into phosphatidic acid (1,2-diacyl-sn-glycerol 3-phosphate) by esterifying an acyl-group to the sn-2 position of the glycerol backbone. Next, magnesium-dependent phosphatidate phosphatase catalyzes the conversion of phosphatidic acid into diacylglycerol. Last, the enzyme diacylglycerol O-acyltransferase synthesizes triacylglycerol from diacylglycerol and a fatty acyl-CoA.

## Reactions among these elements
1. Dihydroxyacetone phosphate + NADH => Glycerol 3-phosphate + NAD; enzyme: Glycerol-3-phosphate dehydrogenase [NAD(+)], cytoplasmic (Gpd1)
2. Isotetracosanoyl-CoA + Glycerol 3-phosphate => Coenzyme A + LysoPA(i-24:0/0:0); enzyme: Glycerol-3-phosphate acyltransferase (Gpam)
3. LysoPA(i-24:0/0:0) + Nonadecanoyl-CoA => Coenzyme A + PA(i-24:0/19:0); enzyme: 1-Acyl-sn-glycerol-3-phosphate acyltransferase
4. PA(i-24:0/19:0) + Water => DG(i-24:0/19:0/0:0) + Phosphate; enzyme: Phosphatidate phosphatase
5. DG(i-24:0/19:0/0:0) + Anteisopentadecanoyl-CoA => TG(i-24:0/19:0/a-15:0) + Coenzyme A; enzyme: Diacylglycerol O-acyltransferase

## Proteins
Glycerol-3-phosphate dehydrogenase [NAD(+)], cytoplasmic (Gpd1, P13707)

## Metabolites
Anteisopentadecanoyl-CoA; Coenzyme A; DG(i-24:0/19:0/0:0); Dihydroxyacetone phosphate; Glycerol 3-phosphate; Hydrogen Ion; Isotetracosanoyl-CoA; LysoPA(i-24:0/0:0); NAD; NADH; Nonadecanoyl-CoA; PA(i-24:0/19:0); Phosphate; TG(i-24:0/19:0/a-15:0); Water

## References
PMID 3027100, PMID 3755721, PMID 3015943, PMID 1721057, PMID 16682971, PMID 16141072, PMID 9299423, PMID 14656967, PMID 15367102, PMID 11792863, PMID 11138012, PMID 9789033

Pathway: De Novo Triacylglycerol Biosynthesis TG(i-24:0/19:0/a-15:0) (SMP0149576, PW151245)